SRR9274596.asm1 (Gibbons-Lab/2021_microbiome_course_data): Nitrogen metabolism
Organism: an organism or community that the file does not name
12 reactions and 9 genes.
The model file names no subsystems; reactions are grouped by the subsystem or pathway that their identifiers have in BiGG, VMH, KEGG or MetaCyc, so a group may be only a fragment of its pathway.

reaction | equation | compartment | EC | gene rule | PMID
AGMDA: Agmatine deaminase | Agmatine + H2O -> N-Carbamoylputrescine + Ammonium | cytosol | 3.5.3.12 | k141_241_6 | -
CBPAH: N-carbamoylputrescine amidohydrolase | N-Carbamoylputrescine + 2 H2O + H+ -> Bicarbonate + Ammonium + Putrescine | cytosol | - | k141_241_7 | -
ALLTN: Allantoinase | Allantoin + H2O -> Allantoate + H+ | cytosol | 3.5.2.5 | k141_409_10 | -
GLYCL_2: Glycine cleavage system, cytosol | CO2 + 5,10-Methylenetetrahydrofolate + NADH + Ammonium -> Glycine + NAD+ + 5,6,7,8-Tetrahydrofolate | cytosol | 1.4.4.2, 1.8.1.4, 2.1.2.10 | k141_137_17 | -
NHFRBO: NADH:flavorubredoxin oxidoreductase | H+ + NADH + 2 Nitric oxide -> H2O + Nitrous oxide + NAD+ | cytosol | 1.7.1.14 | k141_400_1 | -
N2OR: Nitrous oxide reductase (nadh) | H+ + Nitrous oxide + NADH -> H2O + Nitrogen + NAD+ | cytosol | 1.7.99.6 | k141_87_26 | -
NTRIR2y: Nitrite Reductase (NADPH) | 5 H+ + 3 NADPH + Nitrite -> 2 H2O + 3 NADP+ + Ammonium | cytosol | 1.7.1.4 | k141_379_24 | -
NTRIRx: Nitrite reductase (NADH) | 4 H+ + 3 NADH + Nitrite -> H2O + 3 NAD+ + Ammonium hydroxide | cytosol | - | k141_379_24 | -
NTRIRy: Nitrite reductase (NADPH) | 4 H+ + 3 NADPH + Nitrite -> H2O + 3 NADP+ + Ammonium hydroxide | cytosol | 1.7.1.4 | k141_379_24 | -
UGLYCH: Ureidoglycolate hydrolase | H2O + 2 H+ + (-)-Ureidoglycolate -> CO2 + Glyoxylate + 2 Ammonium | cytosol | 3.5.1.116, 3.5.3.19 | - | -
GDH1: Glutamate dehydrogenase (NAD) | L-Glutamate + H2O + NAD+ <-> 2-Oxoglutarate + 2 H+ + NADH + Ammonia | cytosol | 1.4.1.2, 1.4.1.3, 1.4.1.4 | k141_313_5 | -
GLMS_syn: L-glutamate ferredoxin oxidoreductase | 2-Oxoglutarate + 2 Reduced ferredoxin + L-Glutamine + 2 H+ -> 2 Oxidized ferredoxin + 2 L-Glutamate | cytosol | 1.4.7.1 | k141_457_5 | -

Genes: k141_241_6, k141_409_10, k141_241_7, k141_313_5, k141_457_5, k141_137_17, k141_87_26, k141_400_1, k141_379_24